Phosphonate and phosphinate metabolism in [Eubacterium] siraeum (metagenomic species pangenome msp_0053)
Subsystem of Gut microbiome atlas model msp_0053, a genome-scale metabolic model of [Eubacterium] siraeum (metagenomic species pangenome msp_0053). It holds 3 reactions.
The model file names no subsystems; reactions are grouped by the subsystem or pathway that their identifiers have in BiGG, VMH, KEGG or MetaCyc, so a group may be only a fragment of its pathway.

- Pyruvate + Ciliatine ⇌ L-Alanine + Phosphonoacetaldehyde in the cytosol. (2-Aminoethyl)phosphonate:pyruvate aminotransferase (EC 2.6.1.37), no gene assigned.
- H2O + Phosphonoacetaldehyde → Phosphate + Acetaldehyde in the cytosol. 2-Phosphonoacetaldehyde phosphonohydrolase (EC 3.11.1.1), no gene assigned.
- Acetyl-CoA + Demethylphosphinothricin ⇌ CoA + N-Adpt in the cytosol. acetyl-CoA:demethylphosphinothricin N-acetyltransferase (EC 2.3.1.-, 2.3.1.183), no gene assigned.